One subsystem of KBase model GCF_001027025.1, a genome-scale metabolic model of Kosmotoga pacifica: 17 reactions and 40 genes.
The model file names no subsystems; reactions are grouped by the subsystem or pathway that their identifiers have in BiGG, VMH, KEGG or MetaCyc, so a group may be only a fragment of its pathway.

1. Cob(1)alamin transport via ABC system, EC 3.6.3.33
   H2O [cytosol] + ATP [cytosol] + Cbl [extracellular space] → ADP [cytosol] + Phosphate [cytosol] + H+ [cytosol] + Cbl [cytosol]
   Genes: IX53_RS03155 and IX53_RS03150

2. ATP phosphohydrolase (glycerol-3-phosphate-importing), EC 3.6.3.20, 7.6.2.j
   H2O [cytosol] + ATP [cytosol] + Glycerol-3-phosphate [extracellular space] → ADP [cytosol] + Phosphate [cytosol] + H+ [cytosol] + Glycerol-3-phosphate [cytosol]
   Genes: (IX53_RS06515 and IX53_RS06910 and IX53_RS02660) or IX53_RS06525 or IX53_RS06520

3. Na+/glutamate symport
   L-Glutamate [extracellular space] + Na+ [extracellular space] ⇌ L-Glutamate [cytosol] + Na+ [cytosol]
   Genes: IX53_RS06585

4. nonpolar-amino-acid-transporting ATPase, EC 3.6.3.22
   H2O [cytosol] + ATP [cytosol] + L-Leucine [extracellular space] → ADP [cytosol] + Phosphate [cytosol] + H+ [cytosol] + L-Leucine [cytosol]
   Genes: (IX53_RS00860 and IX53_RS07655) or (IX53_RS07635 and IX53_RS00850) or (IX53_RS07645 and IX53_RS00870) or (IX53_RS00855 and IX53_RS07650) or (IX53_RS00865 and IX53_RS07640)

5. spermidine transport via ABC system, EC 3.6.3.31
   H2O [cytosol] + ATP [cytosol] + Spermidine [extracellular space] → ADP [cytosol] + Phosphate [cytosol] + H+ [cytosol] + Spermidine [cytosol]
   Genes: IX53_RS05795 and IX53_RS05970

6. putrescine transport via ABC system, EC 3.6.3.31
   H2O [cytosol] + ATP [cytosol] + Putrescine [extracellular space] → ADP [cytosol] + Phosphate [cytosol] + H+ [cytosol] + Putrescine [cytosol]
   Genes: IX53_RS05795 and IX53_RS05970

7. L-arabinose transport via ABC system
   H2O [cytosol] + ATP [cytosol] + L-Arabinose [extracellular space] → ADP [cytosol] + Phosphate [cytosol] + H+ [cytosol] + L-Arabinose [cytosol]
   Genes: (IX53_RS05430 and IX53_RS05435 and IX53_RS06490) or IX53_RS09840

8. ATP phosphohydrolase (disaccharide-importing), EC 3.6.3.18
   H2O [cytosol] + ATP [cytosol] + Amylotriose [extracellular space] → ADP [cytosol] + Phosphate [cytosol] + H+ [cytosol] + Amylotriose [cytosol]
   Genes: IX53_RS09840 and IX53_RS06950 and IX53_RS03755 and IX53_RS07720 and IX53_RS07495 and IX53_RS03760 and IX53_RS06955 and IX53_RS06960 and IX53_RS03765

9. Maltose-ABC transport, EC 3.6.3.18, 3.6.3.19, 3.A.1.1.-
   H2O [cytosol] + ATP [cytosol] + Maltose [extracellular space] → ADP [cytosol] + Phosphate [cytosol] + H+ [cytosol] + Maltose [cytosol]
   Genes: (IX53_RS09840 and IX53_RS07720) or (IX53_RS05435 and IX53_RS06490 and IX53_RS05430) or IX53_RS09840 or (IX53_RS06950 and IX53_RS03755 and IX53_RS07495 and IX53_RS03760 and IX53_RS06955 and IX53_RS06960 and IX53_RS03765)

10. monosaccharide-transporting ATPase, EC 3.6.3.17
   H2O [cytosol] + ATP [cytosol] + D-Ribose [extracellular space] → ADP [cytosol] + Phosphate [cytosol] + H+ [cytosol] + D-Ribose [cytosol]
   Genes: IX53_RS07375 and IX53_RS07385 and IX53_RS03520 and IX53_RS07365 and IX53_RS07380

11. maltohexaose transport via ABC system
   H2O [cytosol] + ATP [cytosol] + Maltohexaose [extracellular space] → ADP [cytosol] + Phosphate [cytosol] + H+ [cytosol] + Maltohexaose [cytosol]
   Genes: (IX53_RS03760 and IX53_RS06955) or (IX53_RS06950 and IX53_RS03765 and IX53_RS07495) or (IX53_RS09840 and IX53_RS07720) or (IX53_RS03755 and IX53_RS06960)

12. nonpolar-amino-acid-transporting ATPase, EC 3.6.3.22
   H2O [cytosol] + ATP [cytosol] + L-Isoleucine [extracellular space] → ADP [cytosol] + Phosphate [cytosol] + H+ [cytosol] + L-Isoleucine [cytosol]
   Genes: (IX53_RS00860 and IX53_RS07655) or (IX53_RS07635 and IX53_RS00850) or (IX53_RS07645 and IX53_RS00870) or (IX53_RS00855 and IX53_RS07650) or (IX53_RS00865 and IX53_RS07640)

13. ATP phosphohydrolase (polar-amino-acid-importing), EC 3.6.3.21, 7.4.2.1
   H2O [cytosol] + ATP [cytosol] + L-Glutamine [extracellular space] → ADP [cytosol] + Phosphate [cytosol] + L-Glutamine [cytosol] + H+ [cytosol]
   Genes: IX53_RS07610

14. nonpolar-amino-acid-transporting ATPase, EC 3.6.3.22
   H2O [cytosol] + ATP [cytosol] + L-Valine [extracellular space] → ADP [cytosol] + Phosphate [cytosol] + H+ [cytosol] + L-Valine [cytosol]
   Genes: (IX53_RS00860 and IX53_RS07655) or (IX53_RS07635 and IX53_RS00850) or (IX53_RS07645 and IX53_RS00870) or (IX53_RS00855 and IX53_RS07650) or (IX53_RS00865 and IX53_RS07640)

15. thiamine transport via ABC system, EC 7.6.2.p
   H2O [cytosol] + ATP [cytosol] + Thiamin [extracellular space] → ADP [cytosol] + Phosphate [cytosol] + H+ [cytosol] + Thiamin [cytosol]
   Genes: IX53_RS10280 and IX53_RS10285

16. D-Glucose-ABC transport, EC 7.5.2.-
   H2O [cytosol] + ATP [cytosol] + D-Glucose [extracellular space] → ADP [cytosol] + Phosphate [cytosol] + D-Glucose [cytosol] + H+ [cytosol]
   Genes: (IX53_RS05435 and IX53_RS06490 and IX53_RS05430) or IX53_RS09840

17. manganese transport in via proton symport, EC 2.A.55.-.-
   Mn2+ [extracellular space] + H+ [extracellular space] → Mn2+ [cytosol] + H+ [cytosol]

Subsystem: Transport, Inner Membrane